One subsystem of AGORA2 Escherichia coli KTE4, a genome-scale metabolic model of Escherichia coli KTE4, version 2.01: 6 reactions and 2 genes.

reaction | equation | compartment | EC | gene rule | PMID
7-alpha-hydroxysteroid dehydrogenase | Cholate + NAD+ <-> 3alpha,12alpha-Dihydroxy-7-oxo-5beta-cholanate + H+ + NADH | cytosol | - | - | -
7-alpha hydroxysteroid dehydrogenase, NAD+ dependent, cholate specific, periplasmatic | Cholate [periplasm] + NAD+ [cytosol] <-> 3alpha,12alpha-Dihydroxy-7-oxo-5beta-cholanate [periplasm] + H+ [cytosol] + NADH [cytosol] | several | - | - | -
7-alpha hydroxysteroid dehydrogenase, NAD+ dependent, chenodeoxycholate specific, periplasmatic | chenodeoxycholate [periplasm] + NAD+ [cytosol] <-> 7-Dehydrochenodeoxycholate [periplasm] + H+ [cytosol] + NADH [cytosol] | several | - | - | -
Glycodeoxycholate hydrolysis by bile salt hydrolase (EC 3.5.1.24), periplasmatic | Glycodeoxycholic Acid + H2O -> deoxycholic acid + Glycine + H+ | periplasm | - | - | -
rxn03289 | 3alpha,7alpha,12alpha,24-Tetrahydroxy-5beta-cholestanoyl-CoA + NAD+ <-> 3alpha,7alpha,12alpha-trihydroxy-24-oxo-5beta-cholestan-26-oyl-CoA(4-) + H+ + NADH | cytosol | - | WCC_RS02760 or WCC_RS10840 | -
Taurodeoxycholate hydrolysis by bile salt hydrolase (EC 3.5.1.24), periplasmatic | H2O + Taurodeoxycholic acid -> deoxycholic acid + Taurine | periplasm | - | - | -

Genes: WCC_RS02760, WCC_RS10840

Subsystem: Bile acid metabolism